Pseudomonas_aeruginosa_T52373_SEED_model (liaochen1988/Source_code_for_Pseudomonas_Metabolomics_Paper): Phenylalanine metabolism
Organism: Pseudomonas aeruginosa
9 reactions and 21 genes.
The model file names no subsystems; reactions are grouped by the subsystem or pathway that their identifiers have in BiGG, VMH, KEGG or MetaCyc, so a group may be only a fragment of its pathway.

reaction | equation | compartment | EC | gene rule | PMID
2-phenylacetamide amidohydrolase | H2O + H+ + 2-Phenylacetamide <=> NH3 + PACT | cytosol_0 | 3.5.1.4 | fig|287.6632.peg.1196 or fig|287.6632.peg.1629 or fig|287.6632.peg.1405 | -
Phenylacetaldehyde:NAD+ oxidoreductase | H2O + NAD + alpha-Tolualdehyde <=> NADH + H+ + PACT | cytosol_0 | 1.2.1.39, 1.2.1.5 | fig|287.6632.peg.911 | -
acetaldehyde:NAD+ oxidoreductase (CoA-acetylating) | NAD + CoA + Acetaldehyde <=> NADH + Acetyl-CoA + H+ | cytosol_0 | 1.2.1.10 | fig|287.6632.peg.3149 | -
L Phenylalanine tetrahydrobiopterin oxygen oxidoreductase 4 hydroxylating | O2 + L-Phenylalanine + Tetrahydrobiopterin => H2O + L-Tyrosine + Dihydrobiopterin | cytosol_0 | 1.14.16.1 | fig|287.6632.peg.4341 | -
L phenylalanine carboxy lyase phenylethylamine forming | L-Phenylalanine + H+ => CO2 + Phenethylamine | cytosol_0 | 4.1.1.28, 4.1.1.53 | fig|287.6632.peg.1314 | -
(S)-3-hydroxyacyl-CoA:NAD+ oxidoreductase | NAD + 4 H+ + (3S)-3-Hydroxyadipyl-CoA <=> NADH + 3-Oxoadipyl-CoA | cytosol_0 | 1.1.1.157, 1.1.1.35 | ((fig|287.6632.peg.2522 or fig|287.6632.peg.3429 or fig|287.6632.peg.5526 or fig|287.6632.peg.1992 or fig|287.6632.peg.3543) and unknown gene) or (fig|287.6632.peg.5526 or fig|287.6632.peg.3429 or fig|287.6632.peg.2522 or fig|287.6632.peg.3543 or fig|287.6632.peg.1992) | -
L phenylalanine ammonia lyase trans cinnamate forming | L-Phenylalanine <=> NH3 + (E)-Cinnamate | cytosol_0 | 4.3.1.24, 4.3.1.25, 4.3.1.5 | fig|287.6632.peg.5428 or fig|287.6632.peg.5423 | -
L-Phenylalanine:2-oxoglutarate aminotransferase | 2-Oxoglutarate + L-Phenylalanine <=> L-Glutamate + Phenylpyruvate | cytosol_0 | 2.6.1.1, 2.6.1.5, 2.6.1.57 | fig|287.6632.peg.1863 or (fig|287.6632.peg.1840 and fig|287.6632.peg.4728) or fig|287.6632.peg.2547 or (fig|287.6632.peg.4343 or fig|287.6632.peg.1863) | -
Phenylpyruvate:oxygen oxidoreductase (hydroxylating,decarboxylating) | O2 + Phenylpyruvate => CO2 + 2-Hydroxyphenylacetate | cytosol_0 | 1.13.11.27 | (fig|287.6632.peg.4348 or fig|287.6632.peg.257) or (fig|287.6632.peg.257 or fig|287.6632.peg.4348) | -

Genes: fig|287.6632.peg.1196, fig|287.6632.peg.1629, fig|287.6632.peg.1405, fig|287.6632.peg.3149, fig|287.6632.peg.4348, fig|287.6632.peg.257, fig|287.6632.peg.4341, fig|287.6632.peg.1314, fig|287.6632.peg.2522, fig|287.6632.peg.3429, fig|287.6632.peg.5526, fig|287.6632.peg.1992, fig|287.6632.peg.3543, fig|287.6632.peg.911, fig|287.6632.peg.5428, fig|287.6632.peg.5423, fig|287.6632.peg.1863, fig|287.6632.peg.1840, fig|287.6632.peg.4728, fig|287.6632.peg.2547, fig|287.6632.peg.4343